# Cardiolipin Biosynthesis CL(18:1(9Z)/18:1(9Z)/22:5(4Z,7Z,10Z,13Z,16Z)/18:2(9Z,12Z)) (SMP0029072, PW029949)

Organism: Homo sapiens
Category: Metabolic

## Reactions
1. NADH + Dihydroxyacetone phosphate + Hydrogen Ion => NAD + Glycerol 3-phosphate; enzyme: Glycerol-3-phosphate dehydrogenase [NAD(+)], cytoplasmic (GPD1)
2. Oleoyl-CoA + Glycerol 3-phosphate => Coenzyme A + LPA(18:1(9Z)/0:0); enzyme: Glycerol-3-phosphate acyltransferase 1, mitochondrial (GPAM)
3. LPA(18:1(9Z)/0:0) + Oleoyl-CoA => Coenzyme A + PA(18:1(9Z)/18:1(9Z)); enzyme: 1-acyl-sn-glycerol-3-phosphate acyltransferase epsilon (AGPAT5)
4. Cytidine triphosphate + PA(18:1(9Z)/18:1(9Z)) => CDP-DG(18:1(9Z)/18:1(9Z)) + Pyrophosphate; enzyme: Phosphatidate cytidylyltransferase 2 (CDS2); EC 2.7.7.41
5. CDP-DG(18:1(9Z)/18:1(9Z)) + Glycerol 3-phosphate => Cytidine monophosphate + PGP(18:1(9Z)/18:1(9Z)); enzyme: CDP-diacylglycerol--glycerol-3-phosphate 3-phosphatidyltransferase, mitochondrial (PGS1); EC 2.7.8.5
6. Water + PGP(18:1(9Z)/18:1(9Z)) => PG(18:1(9Z)/18:1(9Z)) + Phosphate; enzyme: Phosphatidylglycerophosphatase and protein-tyrosine phosphatase 1 (PTPMT1)
7. PG(18:1(9Z)/18:1(9Z)) + CDP-DG(22:5(4Z,7Z,10Z,13Z,16Z)/18:2(9Z,12Z)) => Cytidine monophosphate + CL(18:1(9Z)/18:1(9Z)/22:5(4Z,7Z,10Z,13Z,16Z)/18:2(9Z,12Z)); enzyme: Cardiolipin synthase (CRLS1)

## Linked pathways
Glycolysis via Dihydroxyacetone phosphate

## Proteins
Phosphatidate cytidylyltransferase 2 (CDS2, O95674); Cardiolipin synthase (CRLS1, Q9UJA2); CDP-diacylglycerol--glycerol-3-phosphate 3-phosphatidyltransferase, mitochondrial (PGS1, Q32NB8); Glycerol-3-phosphate acyltransferase 1, mitochondrial (GPAM, Q9HCL2); Glycerol-3-phosphate dehydrogenase [NAD(+)], cytoplasmic (GPD1, P21695); Phosphatidylglycerophosphatase and protein-tyrosine phosphatase 1 (PTPMT1, Q8WUK0); 1-acyl-sn-glycerol-3-phosphate acyltransferase epsilon (AGPAT5, Q9NUQ2)

## Metabolites
CDP-DG(18:1(9Z)/18:1(9Z)); CDP-DG(22:5(4Z,7Z,10Z,13Z,16Z)/18:2(9Z,12Z)); CL(18:1(9Z)/18:1(9Z)/22:5(4Z,7Z,10Z,13Z,16Z)/18:2(9Z,12Z)); Coenzyme A; Cytidine monophosphate; Cytidine triphosphate; Dihydroxyacetone phosphate; Glycerol 3-phosphate; Hydrogen Ion; LPA(18:1(9Z)/0:0); NAD; NADH; Oleoyl-CoA; PA(18:1(9Z)/18:1(9Z)); PG(18:1(9Z)/18:1(9Z)); PGP(18:1(9Z)/18:1(9Z)); Phosphate; Pyrophosphate; Water

## Description
Cardiolipin (CL) is an important component of the inner mitochondrial membrane where it constitutes about 20% of the total lipid composition. It is essential for the optimal function of numerous enzymes that are involved in mitochondrial energy metabolism. (Wikipedia) Cardiolipin biosynthesis occurs mainly in the mitochondria, but there also exists an alternative synthesis route for CDP-diacylglycerol that takes place in the endoplasmic reticulum. This second route may supplement this pathway. All membrane-localized enzymes are coloured dark green in the image. First, dihydroxyacetone phosphate (or glycerone phosphate) from glycolysis is used by the cytosolic enzyme glycerol-3-phosphate dehydrogenase [NAD(+)] to synthesize sn-glycerol 3-phosphate. Second, the mitochondrial outer membrane enzyme glycerol-3-phosphate acyltransferase esterifies an acyl-group to the sn-1 position of sn-glycerol 3-phosphate to form 1-acyl-sn-glycerol 3-phosphate (lysophosphatidic acid or LPA). Third, the enzyme 1-acyl-sn-glycerol-3-phosphate acyltransferase converts LPA into phosphatidic acid (PA or 1,2-diacyl-sn-glycerol 3-phosphate) by esterifying an acyl-group to the sn-2 position of the glycerol backbone. PA is then transferred to the inner mitochondrial membrane to continue cardiolipin synthesis. Fourth, magnesium-dependent phosphatidate cytidylyltransferase catalyzes the conversion of PA into CDP-diacylglycerol. Fifth, CDP-diacylglycerol--glycerol-3-phosphate 3-phosphatidyltransferase synthesizes phosphatidylglycerophosphate (PGP). Sixth, phosphatidylglycerophosphatase and protein-tyrosine phosphatase dephosphorylates PGP to form phosphatidylglycerol (PG). Last, cardiolipin synthase catalyzes the synthesis of cardiolipin by transferring a phosphatidyl group from a second CDP-diacylglycerol to PG. It requires a divalent metal cation cofactor.

## References
PMID 16678169, PMID 21173190, PMID 22409430, PMID 18238778, PMID 16460752, PMID 24549054, PMID 7772607, PMID 14702039, PMID 17974005